Flavonoid, isoflavonoid, and polyphenol metabolism in Escherichia coli MS 45 1
Subsystem of AGORA2 Escherichia coli MS 45 1, a genome-scale metabolic model of Escherichia coli MS 45 1, version 2.01. It holds 23 reactions and 21 genes.

- S-Adenosyl-L-methionine + zymosterol <-> S-Adenosyl-L-homocysteine + Fecosterol + H+ in the cytosol. S-Adenosyl-L-methionine:zymosterol C-methyltransferase, encoded by WP_000816232.1 or HMPREF9531_RS13835.
- S-Adenosyl-L-methionine + Cycloartenol <-> 24-Methylenecycloartanol + S-Adenosyl-L-homocysteine + H+ in the cytosol. S-Adenosyl-L-methionine: Cycloartenol Methyltransferase, encoded by HMPREF9531_RS13835 or WP_000816232.1.
- Protein N6,N6-dimethyl-L-lysine + S-Adenosyl-L-methionine <-> Protein N6,N6,N6-trimethyl-L-lysine + S-Adenosyl-L-homocysteine in the cytosol. S-Adenosyl-L-methionine:cytochrome-c-L-lysine N6-methyltransferase, encoded by HMPREF9531_RS11090.
- S-Adenosyl-L-methionine + Calmodulin L-lysine <-> S-Adenosyl-L-homocysteine + Calmodulin N6-methyl-L-lysine + H+ in the cytosol. S-Adenosyl-L-methionine:calmodulin-L-lysine N6-methyltransferase, encoded by HMPREF9531_RS11090.
- 16-Methoxy-2,3-dihydro-3-hydroxytabersonine + S-Adenosyl-L-methionine <-> S-Adenosyl-L-homocysteine + Deacetoxyvindoline + H+ in the cytosol. S-adenosyl-L-methionine:16-methoxy-2,3-dihydro-3-hydroxytabersonine N-methyltransferase, encoded by WP_000805462.1 or HMPREF9531_RS01775.
- S-Adenosyl-L-methionine + Apigenin <-> Acacetin + S-Adenosyl-L-homocysteine + H+ in the cytosol. S-Adenosyl-L-methionine:5,7,4-trihydroxyflavone 4-O-methyltransferase, encoded by WP_000098896.1 or HMPREF9531_RS00255.
- Caffeoyl-CoA + Pelargonidin 3,5-di-beta-D-glucoside <-> CoA + H+ + Pelargonidin 3-glucoside 5-caffeoylglucoside in the cytosol. hydroxycinnamoyl-CoA:anthocyanidin 3,5-diglucoside 5-O-glucoside-6-O-hydroxycinnamoyltransferase, encoded by HMPREF9531_RS10145.
- Caffeoyl-CoA + Delphinidin 3,5-diglucoside <-> CoA + Delphinidin 3-glucoside 5-caffoyl-glucoside + H+ in the cytosol. hydroxycinnamoyl-CoA:anthocyanidin 3,5-diglucoside 5-O-glucoside-6-O-hydroxycinnamoyltransferase, encoded by HMPREF9531_RS10145.
- 4-coumaroyl-CoA(4-) + Pelargonidin 3,5-di-beta-D-glucoside <-> Pelargonidin 3-O-beta-D-glucoside 5-O-(6-coumaroyl-beta-D-glucoside) + CoA in the cytosol. hydroxycinnamoyl-CoA:anthocyanidin 3,5-diglucoside 5-O-glucoside-6-O-hydroxycinnamoyltransferase, encoded by HMPREF9531_RS10145.
- 4-coumaroyl-CoA(4-) + Delphinidin 3,5-diglucoside <-> Delphinidin 3-O-beta-D-glucoside 5-O-(6-coumaroyl-beta-D-glucoside) + CoA in the cytosol. hydroxycinnamoyl-CoA:anthocyanidin 3,5-diglucoside 5-O-glucoside-6-O-hydroxycinnamoyltransferase, encoded by HMPREF9531_RS10145.
- Caffeoyl-CoA + Cyanin <-> Cyanidin 3-glucoside 5-caffeoylglucoside + CoA + H+ in the cytosol. hydroxycinnamoyl-CoA:anthocyanidin 3,5-diglucoside 5-O-glucoside-6-O-hydroxycinnamoyltransferase, encoded by HMPREF9531_RS10145.
- 4-coumaroyl-CoA(4-) + Cyanin <-> Cyanidin 3-O-beta-D-glucoside 5-O-(6-coumaroyl-beta-D-glucoside) + CoA in the cytosol. hydroxycinnamoyl-CoA:anthocyanidin 3,5-diglucoside 5-O-glucoside-6-O-hydroxycinnamoyltransferase, encoded by HMPREF9531_RS10145.
- Kievitone hydrate <-> H2O + Kievitone in the cytosol. Kievitone-hydrate hydro-lyase, encoded by HMPREF9531_RS22125.
- 4-Methylumbelliferyl acetate + H2O <-> Acetate + H+ + Hymecromone in the cytosol. 4-Methylumbelliferyl-acetate acylhydrolase, encoded by WP_000801819.1 or HMPREF9531_RS06800.
- anthranilate + Malonyl-CoA <-> CoA + N-Malonylanthranilate in the cytosol. Malonyl-CoA:anthranilate N-malonyltransferase, encoded by WP_001186653.1 or HMPREF9531_RS01920.
- NAD+ + (R)-Mandelate <-> Benzoylformate + H+ + NADH in the cytosol. (R)-mandelate:NAD+ 2-oxidoreductase, encoded by WP_001289179.1 or WP_000799949.1 or HMPREF9531_RS08960.
- O2 + Quercetin <-> 2-Protocatechoylphloroglucinolcarboxylate + carbon monoxide in the cytosol. quercetin:oxygen 2,3-oxidoreductase (decyclizing), encoded by WP_000639816.1.
- H2O + NAD+ + (R)-(+)-Citronellal <-> Citronellate + 2 H+ + NADH in the cytosol. (R)-(+)-Citronellal:NAD+ Oxidoreductase, encoded by WP_001289179.1 or WP_000799949.1 or HMPREF9531_RS08960.
- H2O + NAD+ + (S)-3,7-Dimethyloct-6-enal <-> Citronellate + 2 H+ + NADH in the cytosol. (S)-(-)-Citronellal:NAD+ Oxidoreductase, encoded by HMPREF9531_RS08960 or WP_001289179.1 or WP_000799949.1.
- NADP+ + Thiomorpholine 3-carboxylate <-> 3,4-Dehydrothiomorpholine-3-carboxylate + H+ + NADPH in the cytosol. thiomorpholine-3-carboxylate:NADP+ 5,6-oxidoreductase, encoded by WP_001179443.1 or HMPREF9531_RS15765.
- NAD+ + Thiomorpholine 3-carboxylate <-> 3,4-Dehydrothiomorpholine-3-carboxylate + H+ + NADH in the cytosol. thiomorpholine-3-carboxylate:NAD+ 5,6-oxidoreductase, encoded by WP_001179443.1 or HMPREF9531_RS15765.
- Violaxanthin <-> Neoxanthin in the cytosol. violaxanthin-neoxanthin isomerase (epoxide-opening), encoded by HMPREF9531_RS02665 or HMPREF9531_RS13290.
- 9-cis-Neoxanthin <-> 9-cis-Violaxanthin in the cytosol. violaxanthin-neoxanthin isomerase (epoxide-opening), encoded by HMPREF9531_RS13290 or HMPREF9531_RS02665.

Genes: WP_000816232.1, HMPREF9531_RS13835, HMPREF9531_RS11090, HMPREF9531_RS10145, HMPREF9531_RS22125, WP_000801819.1, HMPREF9531_RS06800, WP_001186653.1, HMPREF9531_RS01920, WP_000805462.1, HMPREF9531_RS01775, WP_001289179.1, WP_000799949.1, HMPREF9531_RS08960, WP_000639816.1, WP_000098896.1, HMPREF9531_RS00255, WP_001179443.1, HMPREF9531_RS15765, HMPREF9531_RS02665, HMPREF9531_RS13290